Carbapenem biosynthesis - Brucella suis ZW046
KEGG pathway bsg00332
Organism: Brucella suis ZW046 (Prokaryotes > Bacteria > Alphaproteobacteria > Brucella)
Derived from the reference map by orthology, which does not show that the pathway is active here.
Class: Metabolism > Biosynthesis of other secondary metabolites

[Reactions]
L-Glutamate => L-Glutamyl 5-phosphate. ATP + L-Glutamate <=> ADP + L-Glutamyl 5-phosphate (R00239, EC 2.7.2.11). Catalysed by glutamate 5-kinase: IY72_14455, IY72_08810.
L-Glutamyl 5-phosphate => L-Glutamate 5-semialdehyde. L-Glutamate 5-semialdehyde + Orthophosphate + NADP+ <=> L-Glutamyl 5-phosphate + NADPH + H+ (R03313, EC 1.2.1.41). Catalysed by glutamate-5-semialdehyde dehydrogenase: proA (IY72_14450), proA (IY72_08805).
